# Cardiolipin Biosynthesis CL(10:0/12:0/25:1(9Z)/25:1(9Z)) (PW004014)

Organism: Saccharomyces cerevisiae S288C
Source: YMDB

## Proteins
Probable 1-acyl-sn-glycerol-3-phosphate acyltransferase (SLC1, YDL052C, P33333); Glycerol-3-phosphate O-acyltransferase 1 (GPT1, YBL011W, P32784); Glycerol-3-phosphate O-acyltransferase 2 (GPT2, YKR067W, P36148); Lysophospholipid acyltransferase (ALE1, YOR175C, Q08548); CDP-diacylglycerol--glycerol-3-phosphate 3-phosphatidyltransferase (PGS1, YCL004W, P25578); Phosphatidate cytidylyltransferase (CDS1, YBR029C, P38221); Cardiolipin synthase (CRD1, YDL142C, Q07560); Lipase 5 (TGL5, YOR081C, Q12043); Lipase 4 (TGL4, YKR089C, P36165); Phosphatidylglycerophosphatase GEP4, mitochondrial (GEP4, YHR100C, P38812); Taz1p (N1NWI7); Cld1p (N1P9W4); Mitochondrial distribution and morphology protein 35 (MDM35, YKL053C-A, O60200); Mitochondrial distribution and morphology protein 10 (MDM10, YAL010C, P18409); Maintenance of mitochondrial morphology protein 1 (MMM1, YLL006W, P41800); Mitochondrial distribution and morphology protein 34 (MDM34, YGL219C, P53083); Phosphatidate cytidylyltransferase, mitochondrial (TAM41, YGR046W, P53230); Protein UPS1, mitochondrial (UPS1, YLR193C, Q05776); Lysophosphatidic acid:oleoyl-CoA acyltransferase 1 (LOA1, YPR139C, Q06508); Mitochondrial distribution and morphology protein 12 (MDM12, YOL009C, Q92328)

## Metabolites
Coenzyme A; Glycerol 3-phosphate; Pyrophosphate; LPA(16:0/0:0); Cytidine triphosphate; Palmityl-CoA; Dihydroxyacetone phosphate; Cytidine monophosphate; NADPH; NADP; hexadec-2-enoyl-CoA; palmitoyl-CoA; hydron; water; phosphate; PA(16:0/16:1(9Z)); CL(10:0/12:0/25:1(9Z)/25:1(9Z)); 1-MLCL(0:0/16:0/16:0/16:0); 2-MLCL(16:0/16:0/16:0/0:0); CDP-DG(10:0/12:0); CDP-DG(25:1(9Z)/25:1(9Z)); PA(10:0/12:0); PGP(16:0/16:0); PG(16:0/16:0); Glycerone phosphate

## Reactions of these enzymes among the pathway's metabolites
1. PA(10:0/12:0) + Hydrogen Ion + Cytidine triphosphate => Pyrophosphate + CDP-DG(10:0/12:0); enzyme: Phosphatidate cytidylyltransferase (CDS1), Phosphatidate cytidylyltransferase, mitochondrial (TAM41)
2. CDP-DG(10:0/12:0) + Glycerol 3-phosphate => PGP(16:0/16:0) + Hydrogen Ion + Cytidine monophosphate; enzyme: CDP-diacylglycerol--glycerol-3-phosphate 3-phosphatidyltransferase (PGS1)
3. PGP(16:0/16:0) + water => phosphate + PG(16:0/16:0); enzyme: Phosphatidylglycerophosphatase GEP4, mitochondrial (GEP4)
4. PG(16:0/16:0) + CDP-DG(25:1(9Z)/25:1(9Z)) => Cytidine monophosphate + Hydrogen Ion + CL(10:0/12:0/25:1(9Z)/25:1(9Z)); enzyme: Cardiolipin synthase (CRD1)
5. CL(10:0/12:0/25:1(9Z)/25:1(9Z)) => 1-MLCL(0:0/16:0/16:0/16:0); enzyme: Cld1p (N1P9W4)
6. 2-MLCL(16:0/16:0/16:0/0:0) => CL(10:0/12:0/25:1(9Z)/25:1(9Z)); enzyme: Taz1p (N1NWI7)